One subsystem of GCA_025147325.1 (dienerlab/2026_strain_course), a genome-scale metabolic model of an organism or community that the file does not name: 4 reactions and 2 genes.

1. 10-Formyltetrahydrofolate:L-glutamate ligase (ADP-forming), EC 6.3.2.12
   ATP + L-Glutamate + 10-Formyltetrahydrofolate => H+ + ADP + Phosphate + 10-Formyl-THF-L-glutamate  (cytosol)
   Genes: CP102262_1_1956

2. 2-amino-4-hydroxy-6-hydroxymethyl-7,8-dihydropteridine:4-aminobenzoate 2-amino-4-hydroxydihydropteridine-6-methenyltransferase, EC 2.5.1.15
   ABEE + 6-hydroxymethyl dihydropterin => H2O + Dihydropteroate  (cytosol)
   Genes: CP102262_1_921

3. 7,8-dihydropteroate:L-glutamate ligase (ADP-forming), EC 6.3.2.12
   ATP + L-Glutamate + Dihydropteroate => H+ + ADP + Phosphate + Dihydrofolate  (cytosol)
   Genes: CP102262_1_1956

4. 2-amino-4-hydroxy-6-hydroxymethyl-7,8-dihydropteridine-diphosphate:4-aminobenzoate 2-amino-4-hydroxydihydropteridine-6-methenyltransferase, EC 2.5.1.15
   ABEE + 2-Amino-4-hydroxy-6-hydroxymethyl-7-8-dihydropteridinediphosphate => H+ + PPi + Dihydropteroate  (cytosol)
   Genes: CP102262_1_921

Genes: CP102262_1_1956, CP102262_1_921

Subsystem: tetrahydrofolate biosynthesis II